One subsystem of I49 (AGStecher/OMM12-Resource), a genome-scale metabolic model of Limosilactobacillus reuteri: 6 reactions.

- H2O + NAD + p-Hydroxybenzaldehyde <=> 2 H+ + NADH + 4-Hydroxybenzoate in the cytosol. 4-hydroxybenzaldehyde:NAD+ oxidoreductase (EC 1.2.1.28), no gene assigned.
- H2O + NAD + Benzaldehyde <=> 2 H+ + NADH + Benzoate in the cytosol. Benzaldehyde:NAD+ oxidoreductase (EC 1.2.1.29), no gene assigned.
- H2O + NADP + p-Tolualdehyde <=> 2 H+ + NADPH + Toluate in the cytosol. p-Methylbenzaldehyde:NADP+ oxidoreductase (EC 1.2.1.28), no gene assigned.
- H2O + NADP + o-Tolualdehyde <=> 2 H+ + NADPH + o-Toluate in the cytosol. rxn03934 (EC 1.2.1.28), no gene assigned.
- H2O + NADP + m-Tolualdehyde <=> 2 H+ + NADPH + m-toluate in the cytosol. rxn03935 (EC 1.2.1.28), no gene assigned.
- H2O + NAD + 3-Hydroxybenzaldehyde <=> 2 H+ + NADH + 3-Hydroxybenzoate in the cytosol. 3-hydroxybenzaldehyde:NAD+ oxidoreductase (EC 1.2.1.28), no gene assigned.

Subsystem: D-phenylglycine degradation